SRR9220741.asm1 (Gibbons-Lab/2021_microbiome_course_data): Nucleotides and nucleic acids
Organism: an organism or community that the file does not name
3 reactions and 2 genes.
The model file names no subsystems; reactions are grouped by the subsystem or pathway that their identifiers have in BiGG, VMH, KEGG or MetaCyc, so a group may be only a fragment of its pathway.

1. Phosphoribosylformylglycinamidine synthase (PRFGS_1), EC 6.3.5.3
   ATP + N2-Formyl-N1-(5-phospho-D-ribosyl)glycinamide + L-Glutamine + H2O => ADP + 2-(Formamido)-N1-(5-phospho-D-ribosyl)acetamidine + L-Glutamate + 2 H+ + Phosphate  (cytosol)
   Genes: k141_38_178

2. Phosphoribosylaminoimidazole synthetase (PRAIS_1), EC 6.3.3.1
   ATP + 2-(Formamido)-N1-(5-phospho-D-ribosyl)acetamidine => ADP + 5-amino-1-(5-phospho-D-ribosyl)imidazole + H+ + Phosphate  (cytosol)
   Genes: k141_38_182

3. Uricase (URIC), EC 1.7.3.3
   2 H2O + O2 + Urate => Allantoin + CO2 + Hydrogen peroxide  (cytosol)

Genes: k141_38_182, k141_38_178